Gut microbiome atlas model msp_0258: Reactions with no subsystem (part 1 of 3)
Organism: Firmicutes bacterium CAG:102 (metagenomic species pangenome msp_0258)
446 reactions.

- NADH + H+ + CoA-disulfide -> NAD + 2 CoA in the cytosol. CoA:NAD+ oxidoreductase (EC 1.8.1.14), no gene assigned.
- Phosphate + PPi -> H2O + Triphosphate in the cytosol. Triphosphate phosphohydrolase (EC 3.6.1.25, 3.6.1.1), no gene assigned.
- ADP + H+ + Triphosphate -> ATP + PPi in the cytosol. ATP:polyphosphate phosphotransferase (EC 2.7.4.1), no gene assigned.
- AMP + H+ + Triphosphate <-> ADP + PPi in the cytosol. adenylate kinase (Inorganic triphosphate) (EC 2.7.4.3), no gene assigned.
- H2O + Adenosine 3-5-bisphosphate -> Phosphate + AMP + H+ in the cytosol. Adenosine 3',5'-bisphosphate 3'(2')-phosphohydrolase (EC 3.1.3.7), no gene assigned.
- H2O + Acetamide -> NH3 + Acetate in the cytosol. Acetamide amidohydrolase (EC 3.5.1.4), no gene assigned.
- Acetate + Acyl-CoA <-> Acetyl-CoA + Alkanate in the cytosol. Acyl-CoA:acetate CoA-transferase (EC 2.8.3.8), no gene assigned.
- Acetyl-CoA + Maltose -> CoA + Acetyl-maltose in the cytosol. Acetyl-CoA:maltose O-acetyltransferase (EC 2.3.1.79), no gene assigned.
- Acetyl-CoA + Chloramphenicol -> CoA + Chloramphenicol 3-acetate in the cytosol. Acetyl-CoA:chloramphenicol O3-acetyltransferase (EC 2.3.1.28), no gene assigned.
- Acetyl-CoA + Carboxybiotin-carboxyl-carrier protein -> Malonyl-CoA + Holo-[carboxylase] in the cytosol. Acetyl-CoA:carbon-dioxide ligase (ADP-forming) (EC 6.4.1.2), no gene assigned.
- 54.613 H2O + 59.98 ATP + 0.001787 NAD + 4.5e-05 NADH + 0.000335 NADPH + 0.000112 NADP + 0.000168 CoA + 0.01128 NH3 + 0.000223 FAD + 0.000223 Pyridoxal phosphate + 0.000223 S-Adenosyl-L-methionine + 0.000279 Acetyl-CoA + 0.2557 L-Glutamate + 0.000223 Heme + 0.003008 Mn2+ + 0.5953 Glycine + 0.003008 Zn2+ + 0.4991 L-Alanine + 0.2091 GTP + 0.3334 L-Lysine + 0.2342 L-Aspartate + 0.000223 GSH + 0.00376 Sulfate + 0.2874 L-Arginine + 0.1298 CTP + 0.2557 L-Glutamine + 0.2097 L-Serine + 0.000223 TPP + 0.003008 Cu2+ + 0.1493 L-Methionine + 0.1401 UTP + 0.004512 Ca2+ + 0.05523 L-Tryptophan + 0.18 L-Phenylalanine + 0.134 L-Tyrosine + 3.1e-05 Malonyl-CoA + 9.8e-05 Succinyl-CoA + 0.08899 L-Cysteine + 0.000223 Tetrahydrofolate + 0.004512 Cl- + 0.4378 L-Leucine + 0.02481 dATP + 0.03327 Putrescine + 0.0921 L-Histidine + 0.000223 5-10-Methylenetetrahydrofolate + 0.2148 L-Proline + 0.2342 L-Asparagine + 0.003008 Co2+ + 0.4119 L-Valine + 0.2465 L-Threonine + 0.000223 10-Formyltetrahydrofolate + 0.000223 Chorismate + 0.000223 Riboflavin + 0.02561 dGTP + 0.007519 Mg + 0.006744 Spermidine + 0.2823 L-Isoleucine + 0.000223 5-Methyltetrahydrofolate + 0.02561 dCTP + 0.02481 TTP + 0.000223 Siroheme + 5.5e-05 Bactoprenyl diphosphate + 0.006767 Fe2+ + 0.006767 fe3 + 0.001345 two linked disacharide tripeptide murein units (uncrosslinked, middle of chain) + 0.000605 two disacharide linked murein units, tripeptide crosslinked tetrapeptide (A2pm->D-ala) (middle of chain) + 0.005381 two linked disacharide tetrapeptide murein units (uncrosslinked, middle of chain) + 0.005448 two disacharide linked murein units, tetrapeptide corsslinked tetrapeptide (A2pm->D-ala) (middle of chain) + 0.000673 three disacharide linked murein units (tetrapeptide crosslinked tetrapeptide (A2pm->D-ala) & tetrapeptide corsslinked tetrapeptide (A2pm->D-ala)) (middle of chain) -> 59.81 ADP + 58.8062 Phosphate + 0.7498 PPi + 59.81 H+ + Biomass in the cytosol. Biomass_Bacteria, no gene assigned.
- ATP + H2CO3 + Holo-[carboxylase] <-> ADP + Phosphate + H+ + Carboxybiotin-carboxyl-carrier protein in the cytosol. biotin-carboxyl-carrier-protein:carbon-dioxide ligase (ADP-forming) (EC 6.3.4.14), no gene assigned.
- Acetyl-CoA + D-Glucose -> CoA + 6-Acetyl-D-glucose in the cytosol. D-glucose O-acetyltransferase (EC 2.3.1.79), no gene assigned.
- Acetyl-CoA + Hexanoate <-> Acetate + Hexanoyl-CoA in the cytosol. Acetyl-CoA:hexanoate-CoA transferase (EC 2.8.3.8), no gene assigned.
- ATP + Acetate + H+ + Citrate (pro-3S)-lyase (thiol form) <-> PPi + AMP + Citrate (pro-3S)-lyase (acetyl form) in the cytosol. Acetate:citrate-(pro-3S)-lyase(thiol-form) ligase (AMP-forming) (EC 6.2.1.22), no gene assigned.
- Acetyl-CoA + Spermidine -> CoA + H+ + N8-Acetylspermidine in the cytosol. Spermidine acetyltransferase (N8) (EC 2.3.1.57), no gene assigned.
- 2 Acetyl-CoA + Spermine -> 2 CoA + 2 H+ + N1,N12-Diacetylspermine in the cytosol. Spermidine acetyltransferase (spermine) (EC 2.3.1.57), no gene assigned.
- Acetyl-CoA + 2-Oxoglutarate -> CoA + H+ + trans-homoaconitate in the cytosol. alpha-ketoglutarate:CoA ligase (EC 4.1.3.-), no gene assigned.
- Acetyl-CoA + Histone-L-lysine -> CoA + Acetylhistone in the cytosol. Acetyl-CoA:histone acetyltransferase (EC 2.3.1.48), no gene assigned.
- Acetyl-CoA + Phosphinothricin <-> CoA + N-Acetylphinothricin in the cytosol. acetyl-CoA:phosphinothricin N-acetyltransferase (EC 2.3.1.183), no gene assigned.
- CoA + 2-Amino-acetoacetate -> Acetyl-CoA + Glycine in the cytosol. Acetyl-CoA:glycine C-acetyltransferase (EC 2.3.1.29), no gene assigned.
- H2O + Glycodeoxycholate <-> Glycine + Deoxycholate in the cytosol. Glycodeoxycholate amidohydrolase (EC 3.5.1.24), no gene assigned.
- H2O + Taurodeoxycholate <-> Taurine + Deoxycholate in the cytosol. Taurodeoxycholate amidohydrolase (EC 3.5.1.24), no gene assigned.
- ATP + D-Fructose -> ADP + D-fructose-6-phosphate in the cytosol. ATP:D-fructose 6-phosphotransferase (EC 2.7.1.1, 2.7.1.4), no gene assigned.
- PPi + D-fructose-6-phosphate -> Phosphate + H+ + D-fructose-1,6-bisphosphate in the cytosol. Pyrophosphate:D-fructose-6-phosphate 1-phosphotransferase (EC 2.7.1.90), no gene assigned.
- CTP + D-fructose-6-phosphate -> CDP + D-fructose-1,6-bisphosphate in the cytosol. CTP:D-fructose-6-phosphate 1-phosphotransferase (EC 2.7.1.11), no gene assigned.
- Phosphoenolpyruvate + CDP -> Pyruvate + CTP in the cytosol. CTP:pyruvate O2-phosphotransferase (EC 2.7.1.40), no gene assigned.
- H2O + Cystathionine <-> NH3 + Pyruvate + Homocysteine in the cytosol. Cystathionine L-homocysteine-lyase (deaminating) (EC 4.4.1.8), no gene assigned.
- Pyruvate + H+ + Lipoamide -> CO2 + S-Acetyldihydrolipoamide in the cytosol. pyruvate:[dihydrolipoyllysine-residue (EC 1.2.4.1), no gene assigned.
- TPP + ALCTT <-> Pyruvate + 2-Hydroxyethyl-ThPP in the cytosol. 2-Acetolactate pyruvate-lyase (carboxylating) (EC 2.2.1.6), no gene assigned.
- NADH + Pyruvate + H+ + L-Norvaline -> H2O + NAD + (2S)-2-{[1-(R)-Carboxyethyl]amino}pentanoate in the cytosol. (2S)-2-{[1-(R)-carboxyethyl]amino}pentanoate dehydrogenase (NAD+, (EC 1.5.1.28), no gene assigned.
- CoA + Pyruvate + Oxidizedferredoxin -> CO2 + Acetyl-CoA + H+ + Reducedferredoxin in the cytosol. rxn05938 (EC 1.2.7.1), no gene assigned.
- NADP + H+ + Reducedferredoxin <-> NADPH + Oxidizedferredoxin in the cytosol. Ferredoxin:NADP+ oxidoreductase (EC 1.18.1.2), no gene assigned.
- 2 Oxidizedferredoxin + H2 -> 2 H+ + 2 Reducedferredoxin in the cytosol. Reduced ferredoxin:H+ oxidoreductase (EC 1.12.7.2), no gene assigned.
- CO2 + H+ + Succinyl-CoA + Reducedferredoxin <-> CoA + 2-Oxoglutarate + Oxidizedferredoxin in the cytosol. 2-oxoglutarate synthase (rev) (EC 1.2.7.3), no gene assigned.
- 2-Oxoglutarate + 4-Hydroxy-L-glutamate <-> L-Glutamate + 4-Hydroxy-2-oxoglutarate in the cytosol. 4-Hydroxy-L-glutamate:2-oxoglutarate aminotransferase (EC 2.6.1.23, 2.6.1.1), no gene assigned.
- ATP + L-Glutamate + 10-Formyltetrahydrofolate -> ADP + Phosphate + H+ + 10-Formyl-THF-L-glutamate in the cytosol. 10-Formyltetrahydrofolate:L-glutamate ligase (ADP-forming) (EC 6.3.2.12, 6.3.2.17), no gene assigned.
- ATP + L-Glutamate + 10-Formyl-THF-L-glutamate -> ADP + Phosphate + H+ + 10-Formyl-THF-polyglutamate in the cytosol. 10-Formyltetrahydrofolyl L-glutamate:L-glutamate gamma-ligase (EC 6.3.2.17), no gene assigned.
- 2-Oxoglutarate + D-Lysine <-> L-Glutamate + 2-Oxo-6-aminocaproate in the cytosol. D-Lysine:2-oxoglutarate aminotransferase (EC 2.6.1.21), no gene assigned.
- NADPH + CO2 + 2-Oxoglutarate -> NADP + 2 H+ + Oxalosuccinate in the cytosol. Oxalosuccinate:NADP+ oxidoreductase (decarboxylating) (EC 1.1.1.42), no gene assigned.
- NADH + 2-Oxoglutarate + H+ -> NAD + 2-Hydroxyglutarate in the cytosol. rxn11732 (EC 1.1.1.95), no gene assigned.
- CoA + 2-Oxobutyrate + Oxidizedferredoxin <-> CO2 + H+ + Propionyl-CoA + Reducedferredoxin in the cytosol. 2-oxobutanoate:ferredoxin 2-oxidoreductase (CoA-propionylating) (EC 1.2.7.1, 1.2.7.2), no gene assigned.
- Pyruvate + H+ + Protein N-pros-phosphohistidine -> Phosphoenolpyruvate + Protein histidine in the cytosol. Phosphoenolpyruvate:protein-L-histidine N-pros-phosphotransferase (EC 2.7.3.9), no gene assigned.
- UDP + Phosphoenolpyruvate -> Pyruvate + UTP in the cytosol. UTP:pyruvate O2-phosphotransferase (EC 2.7.1.40), no gene assigned.
- CoA + Pyruvate + FMN + H+ -> CO2 + Acetyl-CoA + FMNH2 in the cytosol. PDH2 (EC 1.2.7.1), no gene assigned.
- 5-10-Methylenetetrahydrofolate + dUMP + FMNH2 <-> FMN + Tetrahydrofolate + dTMP in the cytosol. TMDSf (EC 2.1.1.45), no gene assigned.
- NAD + Tetrahydrofolate -> NADH + 3 H+ + Folate in the cytosol. 5,6,7,8-Tetrahydrofolate:NAD+ oxidoreductase (EC 1.5.1.3), no gene assigned.
- NADP + Tetrahydrofolate -> NADPH + 3 H+ + Folate in the cytosol. 5,6,7,8-Tetrahydrofolate:NADP+ oxidoreductase (EC 1.5.1.3), no gene assigned.
- Tetrahydrofolate + S-aminomethyldihydrolipoamide <-> NH3 + 5-10-Methylenetetrahydrofolate + Dihydrolipoamide in the cytosol. glycine-cleavage system (lipoamide) irreversible, mitochondrial (EC 2.1.2.10), no gene assigned.
- NAD + Dihydrolipoamide <-> NADH + H+ + Lipoamide in the cytosol. Dihydrolipoamide:NAD+ oxidoreductase (EC 1.8.1.4), no gene assigned.
- H2O + Pyruvate + Glyceraldehyde3-phosphate -> Phosphate + CO2 + 1-Deoxy-D-xylulose in the cytosol. Hypothetical enzyme, no gene assigned.
- L-Tyrosine + L-Cysteine + 1-Deoxy-D-xylulose -> H2O + CO2 + NH3 + Pyruvate + 2 H+ + 4-Methyl-5--2-hydroxyethyl-thiazole + 4-Hydroxy-benzylalcohol in the cytosol. thiazole synthesis from xylulose, no gene assigned.
- Pyruvate + dCTP <-> Phosphoenolpyruvate + dCDP in the cytosol. rxn90004 (EC 2.7.1.40), no gene assigned.
- Phosphoenolpyruvate + IDP -> Pyruvate + ITP in the cytosol. ITP:pyruvate O2-phosphotransferase (EC 2.7.1.40), no gene assigned.
- Pyruvate + TTP <-> Phosphoenolpyruvate + dTDP in the cytosol. rxn90005 (EC 2.7.1.40), no gene assigned.
- ITP + D-fructose-6-phosphate -> IDP + D-fructose-1,6-bisphosphate in the cytosol. ITP:D-fructose-6-phosphate 1-phosphotransferase (EC 2.7.1.11), no gene assigned.
- AMP + ITP <-> ADP + IDP in the cytosol. adentylate kinase (ITP) (EC 2.7.4.3), no gene assigned.
- ITP + Sedoheptulose7-phosphate -> IDP + Sedoheptulose 1,7-bisphosphate in the cytosol. ITP:Sedoheptulose 7-phosphate 1-phosphotransferase (EC 2.7.1.11), no gene assigned.
- NAD + 4-Hydroxy-benzylalcohol <-> NADH + H+ + p-Hydroxybenzaldehyde in the cytosol. 4-hydroxy-benzyl-alcohol dehydrogenase, no gene assigned.
- UTP + D-fructose-6-phosphate -> UDP + D-fructose-1,6-bisphosphate in the cytosol. UTP:D-fructose-6-phosphate 1-phosphotransferase (EC 2.7.1.11), no gene assigned.
- UTP + Sedoheptulose7-phosphate -> UDP + Sedoheptulose 1,7-bisphosphate in the cytosol. UTP:Sedoheptulose 7-phosphate 1-phosphotransferase (EC 2.7.1.11), no gene assigned.
- UTP + N-Acetyl-D-glucosamine1-phosphate <-> PPi + UDP-N-acetyl-D-galactosamine in the cytosol. UDP-N-acetylglucosamine diphosphorylase (EC 2.7.7.23), no gene assigned.
- H2O + UDP-N-acetyl-D-galactosamine -> UMP + N-Acetyl-D-galactosamine 1-phosphate in the cytosol. UDP-N-acetyl-D-galactosamine pyrophosphohydrolase (periplasm) (EC 3.6.1.45), no gene assigned.
- Undecaprenylphosphate + UDP-N-acetylmuramoyl-L-alanyl-D-glutamyl-L-lysyl-D-alanyl-D-alanine <-> UMP + N-acetylmuramoyl-L-alanyl-D-glutamyl-L-lysyl-D-alanyl-D-alanine-diphosphoundecaprenol in the cytosol. UDPMurAc(oyl-L-Ala-D-gamma-Glu-L-Lys-D-Ala-D-Ala):undecaprenyl- (EC 2.7.8.13), no gene assigned.
- UDP-N-acetylglucosamine + N-acetylmuramoyl-L-alanyl-D-glutamyl-L-lysyl-D-alanyl-D-alanine-diphosphoundecaprenol <-> UDP + Undecaprenyl-diphospho-N-acetylmuramoyl-(N-acetylglucosamine)-L-alanyl-D-glutamyl-L-lysyl-D-alanyl-D-alanine in the cytosol. UDP-N-acetylglucosamine-N-acetylmuramyl-(pentapeptide)pyrophosphoryl-undecaprenol N-acetylglucosamine transferase (EC 2.4.1.227), no gene assigned.
- ATP + NH3 + Undecaprenyl-diphospho-N-acetylmuramoyl-(N-acetylglucosamine)-L-alanyl-D-glutamyl-L-lysyl-D-alanyl-D-alanine -> ADP + Phosphate + H+ + Undecaprenyl-diphospho-N-acetylmuramoyl-(N-acetylglucosamine)-L-alanyl-D-glutaminyl-L-lysyl-D-alanyl-D-alanine in the cytosol. Undecaprenyl-diphospho-N-acetylmuramoyl-(N-acetylglucosamine)- (EC 6.3.1.2), no gene assigned.
- H2O + N-Acetyl-D-galactosamine 1-phosphate -> Phosphate + H+ + N-Acetyl-D-chondrosamine in the cytosol. N-acetyl-D-galactosamine 1-phosphatase (periplasm) (EC 3.1.3.10), no gene assigned.
- 2-Oxobutyrate + 2-Hydroxyethyl-ThPP -> TPP + 2-Aceto-2-hydroxybutanoate in the cytosol. (S)-2-Aceto-2-hydroxybutanoate pyruvate-lyase (carboxylating) (EC 2.2.1.6), no gene assigned.
- TPP + D-Xylulose5-phosphate <-> Glyceraldehyde3-phosphate + 2-(1,2-Dihydroxyethyl)-TPP in the cytosol. D-xylulose-5-phosphate:thiamin diphosphate (EC 2.2.1.1, 2.2.1.3), no gene assigned.
- TPP + Sedoheptulose7-phosphate <-> ribose-5-phosphate + 2-(1,2-Dihydroxyethyl)-TPP in the cytosol. D-Sedoheptulose-7-phosphate:thiamin diphosphate (EC 2.2.1.1), no gene assigned.
- CTP + Sedoheptulose7-phosphate -> CDP + Sedoheptulose 1,7-bisphosphate in the cytosol. CTP:Sedoheptulose 7-phosphate 1-phosphotransferase (EC 2.7.1.11), no gene assigned.
- CTP + 1,2-didodecanoyl-sn-glycerol 3-phosphate <-> PPi + CDP-1,2-didodecanoylglycerol in the cytosol. CDP-diacylglycerol synthetase (n-C12:0) (EC 2.7.7.41), no gene assigned.
- Glycerol-3-phosphate + CDP-1,2-didodecanoylglycerol <-> CMP + Phosphatidylglycerophosphate didodecanoyl in the cytosol. Phosphatidylglycerol synthase (n-C12:0) (EC 2.7.8.5), no gene assigned.
- CTP + 1,2-ditetradecanoyl-sn-glycerol 3-phosphate <-> PPi + CDP-1,2-ditetradecanoylglycerol in the cytosol. CDP-diacylglycerol synthetase (n-C14:0) (EC 2.7.7.41), no gene assigned.
- Glycerol-3-phosphate + CDP-1,2-ditetradecanoylglycerol <-> CMP + Phosphatidylglycerophosphate ditetradecanoyl in the cytosol. Phosphatidylglycerol synthase (n-C14:0) (EC 2.7.8.5), no gene assigned.
- CTP + 1,2-ditetradec-7-enoyl-sn-glycerol 3-phosphate <-> PPi + CDP-1,2-ditetradec-7-enoylglycerol in the cytosol. CDP-diacylglycerol synthetase (n-C14:1) (EC 2.7.7.41), no gene assigned.
- Glycerol-3-phosphate + CDP-1,2-ditetradec-7-enoylglycerol <-> CMP + Phosphatidylglycerophosphate ditetradec-7-enoyl in the cytosol. Phosphatidylglycerol synthase (n-C14:1) (EC 2.7.8.5), no gene assigned.
- CTP + 1,2-dihexadecanoyl-sn-glycerol 3-phosphate <-> PPi + CDP-1,2-dihexadecanoylglycerol in the cytosol. CDP-diacylglycerol synthetase (n-C16:0) (EC 2.7.7.41), no gene assigned.
- Glycerol-3-phosphate + CDP-1,2-dihexadecanoylglycerol -> CMP + Phosphatidylglycerophosphate dihexadecanoyl in the cytosol. Phosphatidylglycerol synthase (n-C16:0) (EC 2.7.8.5), no gene assigned.
- CTP + 1,2-dihexadec-9-enoyl-sn-glycerol 3-phosphate <-> PPi + CDP-1,2-dihexadec-9-enoylglycerol in the cytosol. CDP-diacylglycerol synthetase (n-C16:1) (EC 2.7.7.41), no gene assigned.
- Glycerol-3-phosphate + CDP-1,2-dihexadec-9-enoylglycerol <-> CMP + Phosphatidylglycerophosphate dihexadec-9-enoyl in the cytosol. Phosphatidylglycerol synthase (n-C16:1) (EC 2.7.8.5), no gene assigned.
- CTP + 1,2-dioctadecanoyl-sn-glycerol 3-phosphate <-> PPi + CDP-1,2-dioctadecanoylglycerol in the cytosol. CDP-diacylglycerol synthetase (n-C18:0) (EC 2.7.7.41), no gene assigned.
- Glycerol-3-phosphate + CDP-1,2-dioctadecanoylglycerol <-> CMP + Phosphatidylglycerophosphate dioctadecanoyl in the cytosol. Phosphatidylglycerol synthase (n-C18:0) (EC 2.7.8.5), no gene assigned.
- CTP + 1,2-dioctadec-11-enoyl-sn-glycerol 3-phosphate <-> PPi + CDP-1,2-dioctadec-11-enoylglycerol in the cytosol. CDP-diacylglycerol synthetase (n-C18:1) (EC 2.7.7.41), no gene assigned.
- Glycerol-3-phosphate + CDP-1,2-dioctadec-11-enoylglycerol <-> CMP + Phosphatidylglycerophosphate dioctadec-11-enoyl in the cytosol. Phosphatidylglycerol synthase (n-C18:1) (EC 2.7.8.5), no gene assigned.
- CTP + flavodoxin (reduced) <-> H2O + dCTP + flavodoxin (oxidized) in the cytosol. ribonucleoside-triphosphate reductase (CTP) (flavodoxin), no gene assigned.
- NADPH + H+ + flavodoxin (oxidized) <-> NADP + flavodoxin (reduced) in the cytosol. flavodoxin reductase (NADPH) (EC 1.18.1.2), no gene assigned.
- ATP + flavodoxin (reduced) <-> H2O + dATP + flavodoxin (oxidized) in the cytosol. ribonucleoside-triphosphate reductase (ATP) (flavodoxin), no gene assigned.
- H+ + dATP + 3-Phosphoglycerate <-> dADP + 1,3-Bisphospho-D-glycerate in the cytosol. rxn90003 (EC 2.7.2.3), no gene assigned.
- H+ + 3-Phosphoglycerate + dGTP <-> 1,3-Bisphospho-D-glycerate + dGDP in the cytosol. rxn90002 (EC 2.7.2.3), no gene assigned.
- CTP + Mevalonic acid -> CDP + 5-phosphomevalonate in the cytosol. mevalonate kinase (ctp) (EC 2.7.1.36), no gene assigned.
- CTP + L-Cysteine + 4-phosphopantothenate -> Phosphate + H+ + CDP + (R)-4'-Phosphopantothenoyl-L-cysteine in the cytosol. phosphopantothenate-cysteine ligase (EC 6.3.2.5), no gene assigned.
- CTP + 1,2-diisoheptadecanoyl-sn-glycerol 3-phosphate <-> PPi + CDP-1,2-diisoheptadecanoylglycerol in the cytosol. isoheptadecanoyl-phosphatidate cytidylyltransferase (EC 2.7.7.41), no gene assigned.
- Glycerol-3-phosphate + CDP-1,2-diisoheptadecanoylglycerol -> CMP + Diisoheptadecanoylphosphatidylglycerophosphate in the cytosol. isoheptadecanoyl-CDPdiacylglycerol:sn-glycerol-3-phosphate 3-phosphatidyltransferase (EC 2.7.8.5), no gene assigned.
- CTP + 1,2-dianteisoheptadecanoyl-sn-glycerol 3-phosphate <-> PPi + CDP-1,2-dianteisoheptadecanoylglycerol in the cytosol. anteisoheptadecanoyl-phosphatidate cytidylyltransferase (EC 2.7.7.41), no gene assigned.
- Glycerol-3-phosphate + CDP-1,2-dianteisoheptadecanoylglycerol -> CMP + Dianteisoheptadecanoylphosphatidylglycerophosphate in the cytosol. anteisoheptadecanoyl-CDPdiacylglycerol:sn-glycerol-3-phosphate 3-phosphatidyltransferase (EC 2.7.8.5), no gene assigned.
- CTP + 1,2-diisotetradecanoyl-sn-glycerol 3-phosphate <-> PPi + CDP-1,2-diisotetradecanoylglycerol in the cytosol. isotetradecanoyl-phosphatidate cytidylyltransferase (EC 2.7.7.41), no gene assigned.
- Glycerol-3-phosphate + CDP-1,2-diisotetradecanoylglycerol -> CMP + Diisotetradecanoylphosphatidylglycerophosphate in the cytosol. isotetradecanoyl-CDPdiacylglycerol:sn-glycerol-3-phosphate 3-phosphatidyltransferase (EC 2.7.8.5), no gene assigned.
- CTP + 1,2-diisopentadecanoyl-sn-glycerol 3-phosphate <-> PPi + CDP-1,2-diisopentadecanoylglycerol in the cytosol. isopentadecanoyl-phosphatidate cytidylyltransferase (EC 2.7.7.41), no gene assigned.
- Glycerol-3-phosphate + CDP-1,2-diisopentadecanoylglycerol -> CMP + Diisopentadecanoylphosphatidylglycerophosphate in the cytosol. isopentadecanoyl-CDPdiacylglycerol:sn-glycerol-3-phosphate 3-phosphatidyltransferase (EC 2.7.8.5), no gene assigned.
- CTP + 1,2-dianteisopentadecanoyl-sn-glycerol 3-phosphate <-> PPi + CDP-1,2-dianteisopentadecanoylglycerol in the cytosol. anteisopentadecanoyl-phosphatidate cytidylyltransferase (EC 2.7.7.41), no gene assigned.
- Glycerol-3-phosphate + CDP-1,2-dianteisopentadecanoylglycerol -> CMP + Dianteisopentadecanoylphosphatidylglycerophosphate in the cytosol. anteisopentadecanoyl-CDPdiacylglycerol:sn-glycerol-3-phosphate 3-phosphatidyltransferase (EC 2.7.8.5), no gene assigned.
- CTP + 1,2-diisohexadecanoyl-sn-glycerol 3-phosphate <-> PPi + CDP-1,2-diisohexadecanoylglycerol in the cytosol. isohexadecanoyl-phosphatidate cytidylyltransferase (EC 2.7.7.41), no gene assigned.
- Glycerol-3-phosphate + CDP-1,2-diisohexadecanoylglycerol -> CMP + Diisohexadecanoylphosphatidylglycerophosphate in the cytosol. isohexadecanoyl-CDPdiacylglycerol:sn-glycerol-3-phosphate 3-phosphatidyltransferase (EC 2.7.8.5), no gene assigned.
- D-glucose-6-phosphate <-> D-fructose-6-phosphate in the cytosol. D-Glucose-6-phosphate ketol-isomerase (EC 5.3.1.9), no gene assigned.
- D-mannose-6-phosphate <-> D-fructose-6-phosphate in the cytosol. D-Mannose-6-phosphate ketol-isomerase (EC 5.3.1.8), no gene assigned.
- H2O + cellobiose 6-phoshate -> D-Glucose + D-glucose-6-phosphate in the cytosol. 6-Phospho-beta-D-glucosyl-(1,4)-D-gluxose glucohydrolase (EC 3.2.1.86), no gene assigned.
- Maltose + Maltohexaose <-> D-Glucose + Maltoheptaose in the cytosol. Amylomaltase (maltohexaose) (EC 2.4.1.25), no gene assigned.
- ATP + D-Glucose -> ADP + beta-D-Glucose 6-phosphate in the cytosol. Glucokinase (EC 2.7.1.2), no gene assigned.
- H2O + alpha-Methyl-D-glucoside <-> D-Glucose + Methanol in the cytosol. beta-glucosidase (methyl-alpha-D-glucoside) (EC 3.2.1.21), no gene assigned.
- H2O + beta-Methylglucoside <-> D-Glucose + Methanol in the cytosol. beta-glucosidase (EC 3.2.1.21), no gene assigned.
- H2O + Protein glutamate methyl ester <-> H+ + Methanol + Protein glutamate in the cytosol. Protein-L-glutamate-O4-methyl-ester acylhydrolase (EC 3.1.1.61), no gene assigned.
- S-Adenosyl-L-methionine + Protein glutamate -> S-Adenosyl-homocysteine + Protein glutamate methyl ester in the cytosol. S-Adenosyl-L-methionine:protein-L-glutamate O-methyltransferase (EC 2.1.1.80), no gene assigned.
- 2 S-Adenosyl-L-methionine + 2 H+ + Uroporphyrin III <-> 2 S-Adenosyl-homocysteine + Sirohydrochlorin in the cytosol. S-Adenosyl-L-methionine:uroporphyrin-III C-methyltransferase (EC 2.1.1.107), no gene assigned.
- 2 S-Adenosyl-L-methionine + UroporphyrinogenIII <-> 2 S-Adenosyl-homocysteine + 4 H+ + Sirohydrochlorin in the cytosol. uroporphyrinogen methyltransferase (EC 2.1.1.107), no gene assigned.
- Fe2+ + Sirohydrochlorin <-> 2 H+ + Siroheme in the cytosol. sirohydrochlorin ferrochelatase, no gene assigned.
- H2O + Glycerophosphodiester -> Alcohol + Glycerol-3-phosphate in the cytosol. Glycerophosphodiester glycerophosphohydrolase (EC 3.1.4.46), no gene assigned.
- H2O + Alcohol + R-S-S-R -> 2 RSH + ROOH in the cytosol. thiol-containing-reductant:hydroperoxide oxidoreductase (EC 1.11.1.15), no gene assigned.
- 2 RSH + ROOH <-> H2O + ROH + R-S-S-R in the cytosol. thiol-containing-reductant:hydroperoxide oxidoreductase (EC 1.11.1.15), no gene assigned.
- Glycerol-3-phosphate + 0.1 Palmitoyl-CoA + 0.03 strcoa + 0.03 Myristoyl-CoA + 0.07 fa11coa + 0.17 fa12coa + 0.01 fa1coa + 0.2 fa3coa + 0.34 fa4coa + 0.05 fa6coa <-> CoA + 0.01 1ag3p_BS in the cytosol. G3POA_BS (EC 2.3.1.15), no gene assigned.
- Glycerol-3-phosphate + 0.1 Palmitoyl-CoA + 0.03 strcoa + 0.03 Myristoyl-CoA + 0.07 Iso-C17:0 CoA + 0.17 Anteiso-C17:0 CoA + 0.01 Iso-C14:0 CoA + 0.2 Iso-C15:0 CoA + 0.34 Anteiso-C15:0 CoA + 0.05 Iso-C16:0 CoA <-> CoA + 0.01 1ag3p_BS in the cytosol. glycerol-3-phosphate O-acyltransferase (EC 2.3.1.15), no gene assigned.
- Glycerol-3-phosphate + Dodecanoyl-ACP -> ACP + 1-dodecanoyl-sn-glycerol 3-phosphate in the cytosol. glycerol-3-phosphate acyltransferase (C12:0) (EC 2.3.1.15), no gene assigned.
- CoA + Myristoyl-ACP <-> Myristoyl-CoA + ACP in the cytosol. tetradecanoyl-ACP:[acyl-carrier-protein] transferase (EC 2.3.1.1), no gene assigned.
- Glycerol-3-phosphate + Myristoyl-CoA -> CoA + 1-tetradecanoyl-sn-glycerol 3-phosphate in the cytosol. myristoyl-glycerol-3-phosphate O-acyltransferase (EC 2.3.1.15), no gene assigned.
- Myristoyl-ACP + 1-tetradecanoyl-sn-glycerol 3-phosphate -> ACP + 1,2-ditetradecanoyl-sn-glycerol 3-phosphate in the cytosol. 1-tetradecanoyl-sn-glycerol 3-phosphate O-acyltransferase (n-C14:0) (EC 2.3.1.51), no gene assigned.
- Tetradecenoyl-ACP + 1-tetradec-7-enoyl-sn-glycerol 3-phosphate <-> ACP + 1,2-ditetradec-7-enoyl-sn-glycerol 3-phosphate in the cytosol. 1-tetradec-7-enoyl-sn-glycerol 3-phosphate O-acyltransferase (n-C14:1) (EC 2.3.1.51), no gene assigned.
- Octadecenoyl-ACP + 1-octadec-11-enoyl-sn-glycerol 3-phosphate <-> ACP + 1,2-dioctadec-11-enoyl-sn-glycerol 3-phosphate in the cytosol. 1-octadec-7-enoyl-sn-glycerol 3-phosphate O-acyltransferase (n-C18:1) (EC 2.3.1.51), no gene assigned.
- Glycerol-3-phosphate + Tetradecenoyl-ACP <-> ACP + 1-tetradec-7-enoyl-sn-glycerol 3-phosphate in the cytosol. glycerol-3-phosphate acyltransferase (C14:1) (EC 2.3.1.15), no gene assigned.
- Glycerol-3-phosphate + Octadecenoyl-ACP <-> ACP + 1-octadec-11-enoyl-sn-glycerol 3-phosphate in the cytosol. glycerol-3-phosphate acyltransferase (C18:1) (EC 2.3.1.15), no gene assigned.
- H2O + 1-octadec-11-enoyl-sn-glycerol 3-phosphate -> H+ + Glycerol-3-phosphate + octadecenoate in the cytosol. Lysophospholipase L1 (2-acylglycerophosphotidate, n-C18:1) (periplasm) (EC 3.1.1.5), no gene assigned.
- Glycerol-3-phosphate + Myristoyl-ACP -> ACP + 1-tetradecanoyl-sn-glycerol 3-phosphate in the cytosol. glycerol-3-phosphate acyltransferase (C14:0) (EC 2.3.1.15), no gene assigned.
- H2O + 1-tetradecanoyl-sn-glycerol 3-phosphate -> H+ + Glycerol-3-phosphate + Myristic acid in the cytosol. Lysophospholipase L1 (2-acylglycerophosphotidate, n-C14:0) (periplasm) (EC 3.1.1.5), no gene assigned.
- Glycerol-3-phosphate + Palmitoyl-ACP -> ACP + 1-hexadecanoyl-sn-glycerol 3-phosphate in the cytosol. glycerol-3-phosphate acyltransferase (C16:0) (EC 2.3.1.15), no gene assigned.
- Palmitoyl-ACP + 1-hexadecanoyl-sn-glycerol 3-phosphate -> ACP + 1,2-dihexadecanoyl-sn-glycerol 3-phosphate in the cytosol. 1-hexadecanoyl-sn-glycerol 3-phosphate O-acyltransferase (n-C16:0) (EC 2.3.1.51), no gene assigned.
- H2O + 1-hexadecanoyl-sn-glycerol 3-phosphate -> H+ + Glycerol-3-phosphate + Palmitate in the cytosol. Lysophospholipase L1 (2-acylglycerophosphotidate, n-C16:0) (periplasm) (EC 3.1.1.5), no gene assigned.
- Glycerol-3-phosphate + Hexadecenoyl-ACP -> ACP + 1-hexadec-9-enoyl-sn-glycerol 3-phosphate in the cytosol. glycerol-3-phosphate acyltransferase (C16:1) (EC 2.3.1.15), no gene assigned.
- Hexadecenoyl-ACP + 1-hexadec-9-enoyl-sn-glycerol 3-phosphate -> ACP + 1,2-dihexadec-9-enoyl-sn-glycerol 3-phosphate in the cytosol. 1-hexadec-7-enoyl-sn-glycerol 3-phosphate O-acyltransferase (n-C16:1) (EC 2.3.1.51), no gene assigned.
- H2O + 1-hexadec-9-enoyl-sn-glycerol 3-phosphate -> H+ + Glycerol-3-phosphate + hexadecenoate in the cytosol. Lysophospholipase L1 (2-acylglycerophosphotidate, n-C16:1) (periplasm) (EC 3.1.1.5), no gene assigned.
- Glycerol-3-phosphate + Octadecanoyl-ACP -> ACP + 1-octadecanoyl-sn-glycerol 3-phosphate in the cytosol. glycerol-3-phosphate acyltransferase (C18:0) (EC 2.3.1.15), no gene assigned.
- Octadecanoyl-ACP + 1-octadecanoyl-sn-glycerol 3-phosphate -> ACP + 1,2-dioctadecanoyl-sn-glycerol 3-phosphate in the cytosol. 1-octadecanoyl-sn-glycerol 3-phosphate O-acyltransferase (n-C18:0) (EC 2.3.1.51), no gene assigned.
- H2O + 1-octadecanoyl-sn-glycerol 3-phosphate -> H+ + Glycerol-3-phosphate + ocdca in the cytosol. Lysophospholipase L1 (2-acylglycerophosphotidate, n-C18:0) (periplasm) (EC 3.1.1.5), no gene assigned.
- Glycerol-3-phosphate + Palmitoyl-CoA -> CoA + 1-hexadecanoyl-sn-glycerol 3-phosphate in the cytosol. palmitoyl-glycerol-3-phosphate O-acyltransferase (EC 2.3.1.15), no gene assigned.
- Palmitoyl-CoA + 1-hexadecanoyl-sn-glycerol 3-phosphate -> CoA + 1,2-dihexadecanoyl-sn-glycerol 3-phosphate in the cytosol. palmitoyl-1-acylglycerol-3-phosphate O-acyltransferase (EC 2.3.1.51), no gene assigned.
- Glycerol-3-phosphate + fa11coa -> CoA + 1-isoheptadecanoyl-sn-glycerol 3-phosphate in the cytosol. isoheptadecanoyl-glycerol-3-phosphate O-acyltransferase (EC 2.3.1.15), no gene assigned.